De Novo Triacylglycerol Biosynthesis TG(18:0/18:3(9Z,12Z,15Z)/18:3(6Z,9Z,12Z)) (SMP0018732, PW019607)

Organism: Homo sapiens
Category: Metabolite Pathway / Metabolic

Reactions
1. NADH + Dihydroxyacetone phosphate + Hydrogen Ion => NAD + Glycerol 3-phosphate; enzyme: Glycerol-3-phosphate dehydrogenase [NAD(+)], cytoplasmic (GPD1)
2. Stearoyl-CoA + Glycerol 3-phosphate => Coenzyme A + LPA(18:0/0:0); enzyme: Glycerol-3-phosphate acyltransferase 1, mitochondrial (GPAM)
3. LPA(18:0/0:0) + alpha-Linolenoyl-CoA => Coenzyme A + PA(18:0/18:3(9Z,12Z,15Z)); enzyme: 1-acyl-sn-glycerol-3-phosphate acyltransferase alpha (AGPAT1)
4. PA(18:0/18:3(9Z,12Z,15Z)) + Water => DG(18:0/18:3(9Z,12Z,15Z)/0:0) + Phosphate; enzyme: Phosphatidate phosphatase LPIN1 (LPIN1)
5. DG(18:0/18:3(9Z,12Z,15Z)/0:0) + gamma-Linolenoyl-CoA => Coenzyme A + TG(18:0/18:3(9Z,12Z,15Z)/18:3(6Z,9Z,12Z)); enzyme: Diacylglycerol O-acyltransferase 1 (DGAT1)

Linked pathways
Glycolysis via Dihydroxyacetone phosphate

Proteins
Glycerol-3-phosphate acyltransferase 1, mitochondrial (GPAM, Q9HCL2); Glycerol-3-phosphate dehydrogenase [NAD(+)], cytoplasmic (GPD1, P21695); 1-acyl-sn-glycerol-3-phosphate acyltransferase alpha (AGPAT1, Q99943); Diacylglycerol O-acyltransferase 1 (DGAT1, O75907); Phosphatidate phosphatase LPIN1 (LPIN1, Q14693)

Metabolites
Coenzyme A; DG(18:0/18:3(9Z,12Z,15Z)/0:0); Dihydroxyacetone phosphate; Glycerol 3-phosphate; Hydrogen Ion; LPA(18:0/0:0); NAD; NADH; PA(18:0/18:3(9Z,12Z,15Z)); Phosphate; Stearoyl-CoA; TG(18:0/18:3(9Z,12Z,15Z)/18:3(6Z,9Z,12Z)); Water; alpha-Linolenoyl-CoA; gamma-Linolenoyl-CoA

Summary
A triglyceride (TG, triacylglycerol, TAG, or triacylglyceride) is an ester derived from glycerol and three fatty acids. Triglycerides are the main constituents of body fat in humans and other animals, as well as vegetable fat. They are also present in the blood to enable the bidirectional transference of adipose fat and blood glucose from the liver, and are a major component of human skin oils. (Wikipedia) De novo biosynthesis of triglycerides is also known as the phosphatidic acid pathway, and it is mainly associated with the liver and adipose tissue. All membrane-localized enzymes are coloured dark green in the image. First, dihydroxyacetone phosphate (or glycerone phosphate) from glycolysis is used by the cytosolic enzyme glycerol-3-phosphate dehydrogenase [NAD(+)] to synthesize sn-glycerol 3-phosphate. Second, the mitochondrial outer membrane enzyme glycerol-3-phosphate acyltransferase esterifies an acyl-group to the sn-1 position of sn-glycerol 3-phosphate to form 1-acyl-sn-glycerol 3-phosphate (lysophosphatidic acid or LPA). The next three steps are localized to the endoplasmic reticulum membrane. The enzyme 1-acyl-sn-glycerol-3-phosphate acyltransferase converts LPA into phosphatidic acid (1,2-diacyl-sn-glycerol 3-phosphate) by esterifying an acyl-group to the sn-2 position of the glycerol backbone. Next, magnesium-dependent phosphatidate phosphatase catalyzes the conversion of phosphatidic acid into diacylglycerol. Last, the enzyme diacylglycerol O-acyltransferase synthesizes triacylglycerol from diacylglycerol and a fatty acyl-CoA.

References
PMID 18238778, PMID 21873652, PMID 16214399, PMID 8944226, PMID 24549054, PMID 7772607, PMID 14702039, PMID 17974005